Transport in Thalassospira xiamenensis M-5 = DSM 17429
Subsystem of KBase model GCF_000300235.2, a genome-scale metabolic model of Thalassospira xiamenensis M-5 = DSM 17429. It holds 55 reactions and 80 genes.
The model file names no subsystems; reactions are grouped by the subsystem or pathway that their identifiers have in BiGG, VMH, KEGG or MetaCyc, so a group may be only a fragment of its pathway.

- H+ [extracellular space] + Fumarate [extracellular space] <=> H+ [cytosol] + Fumarate [cytosol]. Transport of dicarboxylates, extracellular (EC 2.A.56.-.-), encoded by TH3_RS09180 and TH3_RS02655 and TH3_RS11070 and TH3_RS07305 and TH3_RS02315 and TH3_RS13800 and TH3_RS02455 and TH3_RS21570 and TH3_RS06930 and TH3_RS02560 and TH3_RS03435 and TH3_RS05910.
- Succinate [extracellular space] + H+ [extracellular space] <=> Succinate [cytosol] + H+ [cytosol]. Transport of succinate, extracellular (EC 2.A.56.-.-), encoded by TH3_RS09180 and TH3_RS02655 and TH3_RS11070 and TH3_RS07305 and TH3_RS02315 and TH3_RS13800 and TH3_RS02455 and TH3_RS21570 and TH3_RS06930 and TH3_RS02560 and TH3_RS03435 and TH3_RS05910.
- H2O [cytosol] + ATP [cytosol] + L-methionine R-oxide [extracellular space] => ADP [cytosol] + Phosphate [cytosol] + H+ [cytosol] + L-methionine R-oxide [cytosol]. L-methionine R-oxide transport via ABC system, encoded by TH3_RS06415 and TH3_RS06410.
- H2O [cytosol] + ATP [cytosol] + Pb [cytosol] => ADP [cytosol] + Phosphate [cytosol] + H+ [cytosol] + Pb [extracellular space]. Lead (Pb+2) ABC transporter, encoded by TH3_RS05620 and TH3_RS10810 and TH3_RS22170.
- H2O [cytosol] + ATP [cytosol] + L-alanylglycine [extracellular space] => ADP [cytosol] + Phosphate [cytosol] + H+ [cytosol] + L-alanylglycine [cytosol]. oligopeptide-transporting ATPase (EC 3.6.3.23, 3.A.1.5.-), encoded by (TH3_RS15195 and TH3_RS16135 and TH3_RS08910 and TH3_RS07870) or (TH3_RS18940 and TH3_RS15185) or (TH3_RS15190 and TH3_RS07875 and TH3_RS16140) or (TH3_RS14495 and TH3_RS16155 and TH3_RS07890 and TH3_RS13005 and TH3_RS03310) or (TH3_RS05865 and TH3_RS15175 and TH3_RS04990).
- H2O [cytosol] + ATP [cytosol] + ala-L-Thr-L [extracellular space] => ADP [cytosol] + Phosphate [cytosol] + H+ [cytosol] + ala-L-Thr-L [cytosol]. Dipeptide transport via ABC system (ala-thr) (EC 3.A.1.5.-), encoded by (TH3_RS15195 and TH3_RS16135 and TH3_RS08910 and TH3_RS07870) or (TH3_RS18940 and TH3_RS15185) or (TH3_RS07875 and TH3_RS16140 and TH3_RS15190) or (TH3_RS14495 and TH3_RS16155 and TH3_RS07890 and TH3_RS13005 and TH3_RS03310) or (TH3_RS05865 and TH3_RS15175 and TH3_RS04990).
- PPi [cytosol] + H+ [cytosol] => PPi [extracellular space] + H+ [extracellular space]. phosphate ABC transporter permease protein, encoded by TH3_RS15745.
- H2O [cytosol] + ATP [cytosol] + ala-L-glu-L [extracellular space] => ADP [cytosol] + Phosphate [cytosol] + H+ [cytosol] + ala-L-glu-L [cytosol]. Dipeptide transport via ABC system (ala-glu) (EC 3.A.1.5.-), encoded by (TH3_RS15195 and TH3_RS16135 and TH3_RS08910 and TH3_RS07870) or (TH3_RS18940 and TH3_RS15185) or (TH3_RS07875 and TH3_RS16140 and TH3_RS15190) or (TH3_RS14495 and TH3_RS16155 and TH3_RS07890 and TH3_RS13005 and TH3_RS03310) or (TH3_RS05865 and TH3_RS15175 and TH3_RS04990).
- Phosphoenolpyruvate [cytosol] + Salicin [extracellular space] <=> Pyruvate [cytosol] + Salicin-6P [cytosol]. salicin transport via PEP:Pyr PTS, encoded by ptsP [TH3_RS15005] and ptsP [TH3_RS00350].
- H2O [cytosol] + ATP [cytosol] + Cys-Gly [extracellular space] => ADP [cytosol] + Phosphate [cytosol] + H+ [cytosol] + Cys-Gly [cytosol]. oligopeptide-transporting ATPase (EC 3.6.3.23, 3.A.1.5.-), encoded by (TH3_RS15195 and TH3_RS16135 and TH3_RS08910 and TH3_RS07870) or (TH3_RS18940 and TH3_RS15185) or (TH3_RS15190 and TH3_RS07875 and TH3_RS16140) or (TH3_RS14495 and TH3_RS16155 and TH3_RS07890 and TH3_RS13005 and TH3_RS03310) or (TH3_RS05865 and TH3_RS15175 and TH3_RS04990).
- NH3 [extracellular space] <=> NH3 [cytosol]. Ammonia transport via diffusion, encoded by TH3_RS19240.
- H2O [cytosol] + ATP [cytosol] + Gly-Met [extracellular space] => ADP [cytosol] + Phosphate [cytosol] + H+ [cytosol] + Gly-Met [cytosol]. oligopeptide-transporting ATPase (EC 3.6.3.23, 3.A.1.5.-), encoded by (TH3_RS15195 and TH3_RS16135 and TH3_RS08910 and TH3_RS07870) or (TH3_RS18940 and TH3_RS15185) or (TH3_RS07875 and TH3_RS16140 and TH3_RS15190) or (TH3_RS14495 and TH3_RS16155 and TH3_RS07890 and TH3_RS13005 and TH3_RS03310) or (TH3_RS05865 and TH3_RS15175 and TH3_RS04990).
- 0.5 O2 [cytosol] + 2.5 H+ [cytosol] + Ubiquinol-8 [cytosol] => H2O [cytosol] + 2.5 H+ [extracellular space] + Ubiquinone-8 [cytosol]. cytochrome oxidase bo3 (ubiquinol-8: 2.5 protons), encoded by cyoA [TH3_RS05255] or cyoC [TH3_RS05265] or TH3_RS05270 or cyoB [TH3_RS05260] or (cydB [TH3_RS12905] and TH3_RS12900) or sdhC [TH3_RS18700] or (TH3_RS16930 and petA [TH3_RS16925]).
- H+ [extracellular space] + Palmitate [extracellular space] <=> H+ [cytosol] + Palmitate [cytosol]. Hexadecanoate transport via proton symport, encoded by TH3_RS19560.
- H2O [cytosol] + ATP [cytosol] + ala-L-asp-L [extracellular space] => ADP [cytosol] + Phosphate [cytosol] + H+ [cytosol] + ala-L-asp-L [cytosol]. oligopeptide-transporting ATPase (EC 3.6.3.23, 3.A.1.5.-), encoded by (TH3_RS15195 and TH3_RS16135 and TH3_RS08910 and TH3_RS07870) or (TH3_RS18940 and TH3_RS15185) or (TH3_RS15190 and TH3_RS07875 and TH3_RS16140) or (TH3_RS14495 and TH3_RS16155 and TH3_RS07890 and TH3_RS13005 and TH3_RS03310) or (TH3_RS05865 and TH3_RS15175 and TH3_RS04990).
- H2O [cytosol] + ATP [cytosol] + Gly-Phe [extracellular space] => ADP [cytosol] + Phosphate [cytosol] + H+ [cytosol] + Gly-Phe [cytosol]. Gly-Phe ABC transporters (EC 3.A.1.5.-), encoded by (TH3_RS15195 and TH3_RS16135 and TH3_RS08910 and TH3_RS07870) or (TH3_RS18940 and TH3_RS15185) or (TH3_RS07875 and TH3_RS16140 and TH3_RS15190) or (TH3_RS14495 and TH3_RS16155 and TH3_RS07890 and TH3_RS13005 and TH3_RS03310) or (TH3_RS05865 and TH3_RS15175 and TH3_RS04990).
- H2O [cytosol] + ATP [cytosol] + Ferrichrome [extracellular space] => ADP [cytosol] + Phosphate [cytosol] + H+ [cytosol] + Ferrichrome [cytosol]. ferrichrome transport via ABC system, encoded by fhuB [TH3_RS13230] and TH3_RS13745 and TH3_RS13220 and fhuB [TH3_RS13760].
- H2O [cytosol] + ATP [cytosol] + Gly-Cys [extracellular space] => ADP [cytosol] + Phosphate [cytosol] + H+ [cytosol] + Gly-Cys [cytosol]. Gly-Cys ABC transporters (EC 3.A.1.5.-), encoded by (TH3_RS15195 and TH3_RS16135 and TH3_RS08910 and TH3_RS07870) or (TH3_RS18940 and TH3_RS15185) or (TH3_RS07875 and TH3_RS16140 and TH3_RS15190) or (TH3_RS14495 and TH3_RS16155 and TH3_RS07890 and TH3_RS13005 and TH3_RS03310) or (TH3_RS05865 and TH3_RS15175 and TH3_RS04990).
- H2O [cytosol] + ATP [cytosol] + Gly-Gln [extracellular space] => ADP [cytosol] + Phosphate [cytosol] + H+ [cytosol] + Gly-Gln [cytosol]. oligopeptide-transporting ATPase (EC 3.6.3.23, 3.A.1.5.-), encoded by (TH3_RS15195 and TH3_RS16135 and TH3_RS08910 and TH3_RS07870) or (TH3_RS18940 and TH3_RS15185) or (TH3_RS15190 and TH3_RS07875 and TH3_RS16140) or (TH3_RS14495 and TH3_RS16155 and TH3_RS07890 and TH3_RS13005 and TH3_RS03310) or (TH3_RS05865 and TH3_RS15175 and TH3_RS04990).
- H2O [cytosol] + ATP [cytosol] + 2 Citrate [extracellular space] + fe3 [extracellular space] => ADP [cytosol] + Phosphate [cytosol] + H+ [cytosol] + 2 Citrate [cytosol] + fe3 [cytosol]. iron (III) dicitrate transport via ABC system, encoded by TH3_RS20830.
- H2O [cytosol] + ATP [cytosol] + Thyminose [extracellular space] => ADP [cytosol] + Phosphate [cytosol] + H+ [cytosol] + Thyminose [cytosol]. monosaccharide-transporting ATPase (EC 3.6.3.17), encoded by TH3_RS17550 and TH3_RS17540 and TH3_RS02525 and TH3_RS17545 and TH3_RS17535 and TH3_RS02530.
- Arsenate [cytosol] => Arsenate [extracellular space]. Arsenate transporter, encoded by TH3_RS13720.
- Phosphate [cytosol] + H+ [cytosol] => Phosphate [extracellular space] + H+ [extracellular space]. Inorganic phosphate transporter (EC 2.A.20.-.-), encoded by TH3_RS15745.
- H2O [cytosol] + ATP [cytosol] + Gly-Tyr [extracellular space] => ADP [cytosol] + Phosphate [cytosol] + H+ [cytosol] + Gly-Tyr [cytosol]. Gly-Try ABC transporters (EC 3.A.1.5.-), encoded by (TH3_RS15195 and TH3_RS16135 and TH3_RS08910 and TH3_RS07870) or (TH3_RS18940 and TH3_RS15185) or (TH3_RS15190 and TH3_RS07875 and TH3_RS16140) or (TH3_RS14495 and TH3_RS16155 and TH3_RS07890 and TH3_RS13005 and TH3_RS03310) or (TH3_RS05865 and TH3_RS15175 and TH3_RS04990).
- H+ [cytosol] + Na+ [extracellular space] <=> H+ [extracellular space] + Na+ [cytosol]. Proton sodium antiport, encoded by (TH3_RS18850 and TH3_RS18870) or (TH3_RS18850 and TH3_RS18870).
- H+ [extracellular space] + Myristic acid [extracellular space] <=> H+ [cytosol] + Myristic acid [cytosol]. Tetradecanoate transport via proton symport, encoded by TH3_RS19560.
- Co2+ [cytosol] <=> Co2+ [extracellular space]. cobalt transport in/out via permease (no H+), encoded by TH3_RS01360 and corA [TH3_RS15990].
- H2O [cytosol] + ATP [cytosol] + L-Methionine S-oxide [extracellular space] => ADP [cytosol] + Phosphate [cytosol] + H+ [cytosol] + L-Methionine S-oxide [cytosol]. L-methionine S-oxide transport via ABC system, encoded by TH3_RS06415 and TH3_RS06410.
- Cl- [cytosol] <=> Cl- [extracellular space]. chlorideion transport out via diffusion, encoded by TH3_RS16275.
- H2O [cytosol] + ATP [cytosol] + Ala-Leu [extracellular space] => ADP [cytosol] + Phosphate [cytosol] + H+ [cytosol] + Ala-Leu [cytosol]. oligopeptide-transporting ATPase (EC 3.6.3.23, 3.A.1.5.-), encoded by (TH3_RS15195 and TH3_RS16135 and TH3_RS08910 and TH3_RS07870) or (TH3_RS18940 and TH3_RS15185) or (TH3_RS07875 and TH3_RS16140 and TH3_RS15190) or (TH3_RS14495 and TH3_RS16155 and TH3_RS07890 and TH3_RS13005 and TH3_RS03310) or (TH3_RS05865 and TH3_RS15175 and TH3_RS04990).
- H2O [cytosol] + ATP [cytosol] + gly-asp-L [extracellular space] => ADP [cytosol] + Phosphate [cytosol] + H+ [cytosol] + gly-asp-L [cytosol]. oligopeptide-transporting ATPase (EC 3.6.3.23), encoded by (TH3_RS15195 and TH3_RS16135 and TH3_RS08910 and TH3_RS07870) or (TH3_RS18940 and TH3_RS15185) or (TH3_RS07875 and TH3_RS16140 and TH3_RS15190) or (TH3_RS14495 and TH3_RS16155 and TH3_RS07890 and TH3_RS13005 and TH3_RS03310) or (TH3_RS05865 and TH3_RS15175 and TH3_RS04990).
- H2O [cytosol] + ATP [cytosol] + Fe(III)dicitrate [extracellular space] => ADP [cytosol] + Phosphate [cytosol] + H+ [cytosol] + Fe(III)dicitrate [cytosol]. Fe(III)dicitrate-ABC transport (EC 3.6.3.34, 7.2.2.r), encoded by TH3_RS20830.
- H+ [extracellular space] + Nitrate [extracellular space] <=> H+ [cytosol] + Nitrate [cytosol]. nitrate transport in via proton symport, encoded by TH3_RS13030.
- H2O [cytosol] + ATP [cytosol] + gly-pro-L [extracellular space] => ADP [cytosol] + Phosphate [cytosol] + H+ [cytosol] + gly-pro-L [cytosol]. Dipeptide transport via ABC system (gly-pro-L) (EC 3.A.1.5.-), encoded by (TH3_RS15195 and TH3_RS16135 and TH3_RS08910 and TH3_RS07870) or (TH3_RS18940 and TH3_RS15185) or (TH3_RS15190 and TH3_RS07875 and TH3_RS16140) or (TH3_RS14495 and TH3_RS16155 and TH3_RS07890 and TH3_RS13005 and TH3_RS03310) or (TH3_RS05865 and TH3_RS15175 and TH3_RS04990).
- Sulfate [extracellular space] + H+ [extracellular space] <=> Sulfate [cytosol] + H+ [cytosol]. sulfate transport in via proton symport (EC 2.A.53.-.-), encoded by TH3_RS00245 and TH3_RS06905 and TH3_RS11115.
- 0.5 O2 [cytosol] + 6 H+ [cytosol] + 2 Cytochrome c2+ [cytosol] <=> H2O [cytosol] + 4 H+ [extracellular space] + 2 Cytochrome c3+ [cytosol]. cytochrome-c oxidase (H+/e- = 2) (EC 1.9.3.1), encoded by TH3_RS17745 and coxB [TH3_RS17765] and ctaD [TH3_RS17760].
- H2O [cytosol] + ATP [cytosol] + D-Ribose [cytosol] => ADP [cytosol] + Phosphate [cytosol] + H+ [cytosol] + D-Ribose [extracellular space]. D-ribose transport out via ABC system (EC 3.A.1.2.-), encoded by TH3_RS17550 and TH3_RS17540 and TH3_RS02525 and TH3_RS17545 and TH3_RS17535 and TH3_RS02530.
- H2O [cytosol] + ATP [cytosol] + Gly-Leu [extracellular space] => ADP [cytosol] + Phosphate [cytosol] + H+ [cytosol] + Gly-Leu [cytosol]. Gly-Leu ABC transporters (EC 3.A.1.5.-), encoded by (TH3_RS15195 and TH3_RS16135 and TH3_RS08910 and TH3_RS07870) or (TH3_RS18940 and TH3_RS15185) or (TH3_RS15190 and TH3_RS07875 and TH3_RS16140) or (TH3_RS14495 and TH3_RS16155 and TH3_RS07890 and TH3_RS13005 and TH3_RS03310) or (TH3_RS05865 and TH3_RS15175 and TH3_RS04990).
- H2O [cytosol] + ATP [cytosol] + BIOT [extracellular space] => ADP [cytosol] + Phosphate [cytosol] + H+ [cytosol] + BIOT [cytosol]. Biotin ABC transporter, encoded by TH3_RS20875 and TH3_RS18490.
- H2O [cytosol] + ATP [cytosol] + Mn2+ [extracellular space] => ADP [cytosol] + Phosphate [cytosol] + Mn2+ [cytosol] + H+ [cytosol]. ABC-type manganese permease complex (EC 3.6.3.35, 3.A.1.15.-, 7.2.2.c), encoded by TH3_RS17090 and TH3_RS17100 and TH3_RS17085 and TH3_RS17095.
- O2 [extracellular space] <=> O2 [cytosol]. O2 transport via diffusion, no gene assigned.
- H+ [extracellular space] + Choline [extracellular space] <=> H+ [cytosol] + Choline [cytosol]. choline transport via proton symport, encoded by TH3_RS01060 and TH3_RS13145.
- H2O [cytosol] + ATP [cytosol] + gly-glu-L [extracellular space] => ADP [cytosol] + Phosphate [cytosol] + H+ [cytosol] + gly-glu-L [cytosol]. Dipeptide transport via ABC system (gly-glu), encoded by (TH3_RS15195 and TH3_RS16135 and TH3_RS08910 and TH3_RS07870) or (TH3_RS18940 and TH3_RS15185) or (TH3_RS07875 and TH3_RS16140 and TH3_RS15190) or (TH3_RS14495 and TH3_RS16155 and TH3_RS07890 and TH3_RS13005 and TH3_RS03310) or (TH3_RS05865 and TH3_RS15175 and TH3_RS04990).
- H2O [cytosol] + ATP [cytosol] + Ala-Gln [extracellular space] => ADP [cytosol] + Phosphate [cytosol] + H+ [cytosol] + Ala-Gln [cytosol]. oligopeptide-transporting ATPase (EC 3.6.3.23, 3.A.1.5.-), encoded by (TH3_RS15195 and TH3_RS16135 and TH3_RS08910 and TH3_RS07870) or (TH3_RS18940 and TH3_RS15185) or (TH3_RS07875 and TH3_RS16140 and TH3_RS15190) or (TH3_RS14495 and TH3_RS16155 and TH3_RS07890 and TH3_RS13005 and TH3_RS03310) or (TH3_RS05865 and TH3_RS15175 and TH3_RS04990).
- H+ [extracellular space] + Uracil [extracellular space] <=> H+ [cytosol] + Uracil [cytosol]. Uracil permease (EC 2.A.40.-.-), encoded by TH3_RS18070.
- H2O [cytosol] + ATP [cytosol] + met-L-ala-L [extracellular space] => ADP [cytosol] + Phosphate [cytosol] + H+ [cytosol] + met-L-ala-L [cytosol]. Dipeptide transport via ABC system (met-ala) (EC 3.A.1.5.-), encoded by (TH3_RS15195 and TH3_RS16135 and TH3_RS08910 and TH3_RS07870) or (TH3_RS18940 and TH3_RS15185) or (TH3_RS15190 and TH3_RS07875 and TH3_RS16140) or (TH3_RS14495 and TH3_RS16155 and TH3_RS07890 and TH3_RS13005 and TH3_RS03310) or (TH3_RS05865 and TH3_RS15175 and TH3_RS04990).
- H2O [cytosol] + ATP [cytosol] + gly-asn-L [extracellular space] => ADP [cytosol] + Phosphate [cytosol] + H+ [cytosol] + gly-asn-L [cytosol]. Dipeptide transport via ABC system (gly-asn) (EC 3.A.1.5.-), encoded by (TH3_RS15195 and TH3_RS16135 and TH3_RS08910 and TH3_RS07870) or (TH3_RS18940 and TH3_RS15185) or (TH3_RS07875 and TH3_RS16140 and TH3_RS15190) or (TH3_RS14495 and TH3_RS16155 and TH3_RS07890 and TH3_RS13005 and TH3_RS03310) or (TH3_RS05865 and TH3_RS15175 and TH3_RS04990).
- H+ [extracellular space] + ocdca [extracellular space] <=> H+ [cytosol] + ocdca [cytosol]. Octadecanoate transport via proton symport, encoded by TH3_RS19560.
- H2O [cytosol] + ATP [cytosol] + Ala-His [extracellular space] => ADP [cytosol] + Phosphate [cytosol] + H+ [cytosol] + Ala-His [cytosol]. oligopeptide-transporting ATPase (EC 3.6.3.23, 3.A.1.5.-), encoded by (TH3_RS15195 and TH3_RS16135 and TH3_RS08910 and TH3_RS07870) or (TH3_RS18940 and TH3_RS15185) or (TH3_RS15190 and TH3_RS07875 and TH3_RS16140) or (TH3_RS14495 and TH3_RS16155 and TH3_RS07890 and TH3_RS13005 and TH3_RS03310) or (TH3_RS05865 and TH3_RS15175 and TH3_RS04990).
- CO2 [extracellular space] <=> CO2 [cytosol]. CO2 transporter via diffusion, no gene assigned.
- 4-Hydroxy-benzylalcohol [cytosol] => 4-Hydroxy-benzylalcohol [extracellular space]. transport of 4-hydroxybenzyl alcohol [extraorganism-cytosol](passive), no gene assigned.
- H2O [cytosol] + ATP [cytosol] + Cu2+ [extracellular space] => ADP [cytosol] + Phosphate [cytosol] + Cu2+ [cytosol] + H+ [cytosol]. Copper transport via ABC system, encoded by TH3_RS01770 and TH3_RS05620 and TH3_RS10810 and TH3_RS22170.
- H2O [cytosol] + ATP [cytosol] + Cu2+ [cytosol] => ADP [cytosol] + Phosphate [cytosol] + Cu2+ [extracellular space] + H+ [cytosol]. Copper-transporting ATPase (EC 3.6.3.-, 3.6.3.4, 3.A.3.-.-), encoded by TH3_RS01770 and TH3_RS05620 and TH3_RS10810 and TH3_RS22170.
- H2O [cytosol] + ATP [cytosol] + Mg [extracellular space] => ADP [cytosol] + Phosphate [cytosol] + H+ [cytosol] + Mg [cytosol]. Mg2+-importing ATPase (EC 3.6.3.2, 7.2.2.m), no gene assigned.
- Mg [cytosol] <=> Mg [extracellular space]. magnesium transport in/out via permease (no H+) (EC 1.A.35.-.-), encoded by TH3_RS01360 and corA [TH3_RS15990].